Tryptophan metabolism in Leptospira interrogans serovar Copenhageni
Subsystem of 44275.5 (emmamglass/PATHGENN), a genome-scale metabolic model of Leptospira interrogans serovar Copenhageni. It holds 9 reactions and 13 genes.
The model file names no subsystems; reactions are grouped by the subsystem or pathway that their identifiers have in BiGG, VMH, KEGG or MetaCyc, so a group may be only a fragment of its pathway.
The model names genes by KEGG entries, such as lil:LA_1224. These are probably homologs, not this organism's own genes.

- 2-Oxoadipate + NAD + CoA ⇌ Glutaryl-CoA + NADH + CO2 in the cytosol. 2-Oxoadipate Dehydrogenase Complex (EC 1.2.4.2, 1.8.1.4, 2.3.1.61), encoded by lil:LA_1224.
- 2 3-Hydroxyanthranilate + 4 O2 → 2 O2- + Cinnavalininate + 2 H2O2 + 2 H+ in the cytosol. Hydorogen-peroxide:hydrogen-peroxide oxidoreductase (EC 1.11.1.21, 1.11.1.6), encoded by lil:LA_1859 or sauo:BV401_39280.
- Indole-3-acetamide + H2O → Indoleacetate + NH3 in the cytosol. Indole Acetamide Hydrolase (EC 3.5.1.4), encoded by lil:LA_1333 or lagg:B0E33_10030 or pbk:Back11_01900 or lic:LIC_12392 or gsk:KN400_2489 or fbt:D770_25305.
- H2O + NAD + Indoleacetaldehyde ⇌ NADH + 2 H+ + Indoleacetate in the cytosol. Indole-3-acetaldehyde:NAD+ oxidoreductase (EC 1.2.1.3), encoded by sld:T261_0279 or lic:LIC_12761.
- H2O + O2 + Tryptamine → Indoleacetaldehyde + NH3 + H2O2 in the cytosol. Tryptamine:Oxygen Oxidoreductase(Deaminating) (EC 1.4.3.22, 1.4.3.4, 1.4.3.6), encoded by grs:C7S20_17155 or cthe:Chro_2389.
- Serotonin + H2O + O2 → 5-Hydroxyindoleacetaldehyde + NH3 + H2O2 in the cytosol. Serotonin Oxidase (EC 1.4.3.4), encoded by grs:C7S20_17155 or cthe:Chro_2389.
- H2O + NAD + 5-Hydroxyindoleacetaldehyde ⇌ 5-Hydroxyindoleacetate + NADH + 2 H+ in the cytosol. 5-Hydroxyindoleacetaldehyde:NAD+ oxidoreductase (EC 1.2.1.3), encoded by sld:T261_0279 or lic:LIC_12761.
- 3-Hydroxykynurenamine + O2 → Quinoline-4,8-diol + NH3 + H2O2 in the cytosol. 3-Hydroxykynurenamine:Oxygen Oxidoreductase(Deaminating)(Flavin-Containing) (EC 1.4.3.4), encoded by grs:C7S20_17155 or cthe:Chro_2389.
- 5-Hydroxykynurenamine + O2 → Quinoline-4,6-diol + NH3 + H2O2 in the cytosol. 5-Hydroxykynurenamine:Oxygen Oxidoreductase(Deaminating)(Flavin-Containing) (EC 1.4.3.4), encoded by grs:C7S20_17155 or cthe:Chro_2389.

Genes: lil:LA_1224, lil:LA_1859, sauo:BV401_39280, lil:LA_1333, lagg:B0E33_10030, pbk:Back11_01900, lic:LIC_12392, gsk:KN400_2489, fbt:D770_25305, grs:C7S20_17155, cthe:Chro_2389, sld:T261_0279, lic:LIC_12761